One subsystem of AGORA2 Bacillus amyloliquefaciens FZB42, a genome-scale metabolic model of Bacillus amyloliquefaciens FZB42, version 2.01: 144 reactions and 28 genes (part 1 of 2).

- 2-methylpropionyl-ACP,isobutyryl-ACP + proton + Malonyl-[acyl-carrier protein] → 4-methyl-3-oxo-pentanoyl-ACP + acyl carrier protein + Carbon dioxide in the cytosol. 2-methylpropionyl-ACPmalonyl-[acyl-carrier-protein] C-acyltransferase (decarboxylating) (EC 2.3.1.41), encoded by (argC [RBAM_RS05670] or RBAM_RS03000) and (RBAM_RS05665 or RBAM_RS05200).
- 4-methyl-3-oxo-pentanoyl-ACP + proton + Nicotinamide adenine dinucleotide phosphate - reduced ⇌ 4-methyl-3-hydroxy-pentanoyl-ACP + Nicotinamide adenine dinucleotide phosphate in the cytosol. 4-methyl-3-oxo-pentanoyl-ACPNADP+ oxidoreductase (EC 1.1.1.100), encoded by ggt [RBAM_RS09335] or RBAM_RS09325 or RBAM_RS17410 or RBAM_RS13140 or RBAM_RS14610 or rlmN [RBAM_RS07860] or argS [RBAM_RS17430] or aspA [RBAM_RS10960].
- 3-methylbutanoyl-ACP,isovaleryl-ACP + proton + Malonyl-[acyl-carrier protein] → 5-methyl-3-oxo-hexanoyl-ACP + acyl carrier protein + Carbon dioxide in the cytosol. 3-methylbutanoyl-ACPmalonyl-[acyl-carrier-protein] C-acyltransferase (decarboxylating) (EC 2.3.1.41), encoded by (RBAM_RS03000 or argC [RBAM_RS05670]) and (RBAM_RS05200 or RBAM_RS05665).
- 5-methyl-3-oxo-hexanoyl-ACP + proton + Nicotinamide adenine dinucleotide phosphate - reduced ⇌ 5-methyl-3-hydroxy-hexanoyl-ACP + Nicotinamide adenine dinucleotide phosphate in the cytosol. 5-methyl-3-oxo-hexanoyl-ACPNADP+ oxidoreductase (EC 1.1.1.100), encoded by RBAM_RS13140 or RBAM_RS09325 or ggt [RBAM_RS09335] or RBAM_RS17410 or argS [RBAM_RS17430] or aspA [RBAM_RS10960] or RBAM_RS14610 or rlmN [RBAM_RS07860].
- 5-methyl-3-hydroxy-hexanoyl-ACP → 5-methyl-trans-hex-2-enoyl-ACP + Water in the cytosol. 5-methyl-3-hydroxy-hexanoyl-ACP hydro-lyase (EC 4.2.1.59), no gene assigned.
- 5-methyl-trans-hex-2-enoyl-ACP + proton + Nicotinamide adenine dinucleotide phosphate - reduced → 5-methyl-hexanoyl-ACP + Nicotinamide adenine dinucleotide phosphate in the cytosol. 5mthex2eACP[c][e]:nad[c]P+ oxidoreductase (A-specific) (EC 1.3.1.10), encoded by RBAM_RS04350.
- 5-methyl-hexanoyl-ACP + proton + Malonyl-[acyl-carrier protein] → 7-methyl-3-oxo-octanoyl-ACP + acyl carrier protein + Carbon dioxide in the cytosol. 5-methyl-hexanoyl-ACPmalonyl-[acyl-carrier-protein] C-acyltransferase (decarboxylating) (EC 2.3.1.41), encoded by (RBAM_RS03000 or argC [RBAM_RS05670]) and (RBAM_RS05665 or RBAM_RS05200).
- 7-methyl-3-oxo-octanoyl-ACP + proton + Nicotinamide adenine dinucleotide phosphate - reduced ⇌ 7-methyl-3-hydroxy-octanoyl-ACP + Nicotinamide adenine dinucleotide phosphate in the cytosol. 7-methyl-3-oxo-octanoyl-ACPNADP+ oxidoreductase (EC 1.1.1.100), encoded by RBAM_RS14610 or rlmN [RBAM_RS07860] or argS [RBAM_RS17430] or aspA [RBAM_RS10960] or RBAM_RS09325 or ggt [RBAM_RS09335] or RBAM_RS17410 or RBAM_RS13140.
- 7-methyl-3-hydroxy-octanoyl-ACP → 7-methyl-trans-oct-2-enoyl-ACP + Water in the cytosol. 7-methyl-3-hydroxy-octanoyl-ACP hydro-lyase (EC 4.2.1.59), no gene assigned.
- 7-methyl-trans-oct-2-enoyl-ACP + proton + Nicotinamide adenine dinucleotide phosphate - reduced → 7-methyl-octanoyl-ACP + Nicotinamide adenine dinucleotide phosphate in the cytosol. 7mtoct2eACP[c][e]:nad[c]P+ oxidoreductase (A-specific) (EC 1.3.1.10), encoded by RBAM_RS04350.
- 7-methyl-octanoyl-ACP + proton + Malonyl-[acyl-carrier protein] → 9-methyl-3-oxo-decanoyl-ACP + acyl carrier protein + Carbon dioxide in the cytosol. 7-methyl-octanoyl-ACPmalonyl-[acyl-carrier-protein] C-acyltransferase (decarboxylating) (EC 2.3.1.41), encoded by (argC [RBAM_RS05670] or RBAM_RS03000) and (RBAM_RS05665 or RBAM_RS05200).
- 9-methyl-3-oxo-decanoyl-ACP + proton + Nicotinamide adenine dinucleotide phosphate - reduced ⇌ 9-methyl-3-hydroxy-decanoyl-ACP + Nicotinamide adenine dinucleotide phosphate in the cytosol. 9-methyl-3-oxo-decanoyl-ACPNADP+ oxidoreductase (EC 1.1.1.100), encoded by argS [RBAM_RS17430] or aspA [RBAM_RS10960] or RBAM_RS14610 or rlmN [RBAM_RS07860] or RBAM_RS13140 or RBAM_RS09325 or ggt [RBAM_RS09335] or RBAM_RS17410.
- 9-methyl-3-hydroxy-decanoyl-ACP → 9-methyl-trans-dec-2-enoyl-ACP + Water in the cytosol. 9-methyl-3-hydroxy-decanoyl-ACP hydro-lyase (EC 4.2.1.59), no gene assigned.
- 9-methyl-trans-dec-2-enoyl-ACP + proton + Nicotinamide adenine dinucleotide phosphate - reduced → 9-methyl-decanoyl-ACP + Nicotinamide adenine dinucleotide phosphate in the cytosol. 9mtdec2eACP[c][e]:nad[c]P+ oxidoreductase (A-specific (EC 1.3.1.10), encoded by RBAM_RS04350.
- 9-methyl-decanoyl-ACP + proton + Malonyl-[acyl-carrier protein] → 11-methyl-3-oxo-dodecanoyl-ACP + acyl carrier protein + Carbon dioxide in the cytosol. 9-methyl-decanoyl-ACPmalonyl-[acyl-carrier-protein] C-acyltransferase (decarboxylating) (EC 2.3.1.41), encoded by (RBAM_RS05200 or RBAM_RS05665) and (RBAM_RS03000 or argC [RBAM_RS05670]).
- 11-methyl-3-oxo-dodecanoyl-ACP + proton + Nicotinamide adenine dinucleotide phosphate - reduced ⇌ 11-methyl-3-hydroxy-dodecanoyl-ACP + Nicotinamide adenine dinucleotide phosphate in the cytosol. 11-methyl-3-oxo-dodecanoyl-ACPNADP+ oxidoreductase (EC 1.1.1.100), encoded by aspA [RBAM_RS10960] or argS [RBAM_RS17430] or rlmN [RBAM_RS07860] or RBAM_RS14610 or RBAM_RS13140 or RBAM_RS17410 or RBAM_RS09325 or ggt [RBAM_RS09335].
- 11-methyl-3-hydroxy-dodecanoyl-ACP → 11-methyl-trans-dodec-2-enoyl-ACP + Water in the cytosol. 11-methyl-3-hydroxy-dodecanoyl-ACP hydro-lyase (EC 4.2.1.59), no gene assigned.
- 11-methyl-trans-dodec-2-enoyl-ACP + proton + Nicotinamide adenine dinucleotide phosphate - reduced → 11-methyl-dodecanoyl-ACP + Nicotinamide adenine dinucleotide phosphate in the cytosol. 11mtddec2eACP[c][e]:nad[c]P+ oxidoreductase (A-specific) (EC 1.3.1.10), encoded by RBAM_RS04350.
- 11-methyl-dodecanoyl-ACP + proton + Malonyl-[acyl-carrier protein] → 13-methyl-3-oxo-tetra-decanoyl-ACP + acyl carrier protein + Carbon dioxide in the cytosol. 11-methyl-dodecanoyl-ACPmalonyl-[acyl-carrier-protein] C-acyltransferase (decarboxylating) (EC 2.3.1.41), encoded by (RBAM_RS05665 or RBAM_RS05200) and (RBAM_RS03000 or argC [RBAM_RS05670]).
- 13-methyl-3-oxo-tetra-decanoyl-ACP + proton + Nicotinamide adenine dinucleotide phosphate - reduced ⇌ 13-methyl-3-hydroxy-tetra-decanoyl-ACP + Nicotinamide adenine dinucleotide phosphate in the cytosol. 13-methyl-3-oxo-tetra-decanoyl-ACPNADP+ oxidoreductase (EC 1.1.1.100), encoded by RBAM_RS14610 or rlmN [RBAM_RS07860] or argS [RBAM_RS17430] or aspA [RBAM_RS10960] or ggt [RBAM_RS09335] or RBAM_RS09325 or RBAM_RS17410 or RBAM_RS13140.
- 13-methyl-3-hydroxy-tetra-decanoyl-ACP → 13-methyl-trans-tetra-dec-2-enoyl-ACP + Water in the cytosol. 13-methyl-3-hydroxy-tetra-decanoyl-ACP hydro-lyase (EC 4.2.1.59), no gene assigned.
- 13-methyl-trans-tetra-dec-2-enoyl-ACP + proton + Nicotinamide adenine dinucleotide phosphate - reduced → 13-methyl-tetra-decanoyl-ACP + Nicotinamide adenine dinucleotide phosphate in the cytosol. 13mtmrs2eACP[c][e]:nad[c]P+ oxidoreductase (A-specific) (EC 1.3.1.10), encoded by RBAM_RS04350.
- 13-methyl-tetra-decanoyl-ACP + proton + Malonyl-[acyl-carrier protein] → 15-methyl-3-oxo-hexa-decanoyl-ACP + acyl carrier protein + Carbon dioxide in the cytosol. 13-methyl-tetra-decanoyl-ACPmalonyl-[acyl-carrier-protein] C-acyltransferase (decarboxylating) (EC 2.3.1.41), encoded by (argC [RBAM_RS05670] or RBAM_RS03000) and (RBAM_RS05200 or RBAM_RS05665).
- 15-methyl-3-oxo-hexa-decanoyl-ACP + proton + Nicotinamide adenine dinucleotide phosphate - reduced ⇌ 15-methyl-3-hydroxy-hexa-decanoyl-ACP + Nicotinamide adenine dinucleotide phosphate in the cytosol. 15-methyl-3-oxo-hexa-decanoyl-ACPNADP+ oxidoreductase (EC 1.1.1.100), encoded by RBAM_RS14610 or rlmN [RBAM_RS07860] or argS [RBAM_RS17430] or aspA [RBAM_RS10960] or ggt [RBAM_RS09335] or RBAM_RS09325 or RBAM_RS17410 or RBAM_RS13140.
- 15-methyl-3-hydroxy-hexa-decanoyl-ACP → 15-methyl-trans-hexa-dec-2-enoyl-ACP + Water in the cytosol. 15-methyl-3-hydroxy-hexa-decanoyl-ACP hydro-lyase (EC 4.2.1.59), no gene assigned.
- 15-methyl-trans-hexa-dec-2-enoyl-ACP + proton + Nicotinamide adenine dinucleotide phosphate - reduced → 15-methyl-hexa-decanoyl-ACP + Nicotinamide adenine dinucleotide phosphate in the cytosol. 15mtpalm2eACP[c][e]:nad[c]P+ oxidoreductase (A-specific) (EC 1.3.1.10), encoded by RBAM_RS04350.
- 15-methyl-trans-hexa-dec-2-enoyl-ACP + proton + Nicotinamide adenine dinucleotide - reduced → 15-methyl-hexa-decanoyl-ACP + Nicotinamide adenine dinucleotide in the cytosol. 15-methyl-trans-hexa-dec-2-enoyl-ACPNAD+ oxidoreductase (A-specific) (EC 1.3.1.9), encoded by RBAM_RS05865.
- 13-methyl-trans-tetra-dec-2-enoyl-ACP + proton + Nicotinamide adenine dinucleotide - reduced → 13-methyl-tetra-decanoyl-ACP + Nicotinamide adenine dinucleotide in the cytosol. 13-methyl-trans-tetra-dec-2-enoyl-ACPNAD+ oxidoreductase (A-specific) (EC 1.3.1.9), encoded by RBAM_RS05865.
- 11-methyl-trans-dodec-2-enoyl-ACP + proton + Nicotinamide adenine dinucleotide - reduced → 11-methyl-dodecanoyl-ACP + Nicotinamide adenine dinucleotide in the cytosol. 11-methyl-trans-dodec-2-enoyl-ACPNAD+ oxidoreductase (A-specific) (EC 1.3.1.9), encoded by RBAM_RS05865.
- 9-methyl-trans-dec-2-enoyl-ACP + proton + Nicotinamide adenine dinucleotide - reduced → 9-methyl-decanoyl-ACP + Nicotinamide adenine dinucleotide in the cytosol. 9-methyl-trans-dec-2-enoyl-ACPNAD+ oxidoreductase (A-specific) (EC 1.3.1.9), encoded by RBAM_RS05865.
- 7-methyl-trans-oct-2-enoyl-ACP + proton + Nicotinamide adenine dinucleotide - reduced → 7-methyl-octanoyl-ACP + Nicotinamide adenine dinucleotide in the cytosol. 7-methyl-trans-oct-2-enoyl-ACPNAD+ oxidoreductase (A-specific) (EC 1.3.1.9), encoded by RBAM_RS05865.
- 5-methyl-trans-hex-2-enoyl-ACP + proton + Nicotinamide adenine dinucleotide - reduced → 5-methyl-hexanoyl-ACP + Nicotinamide adenine dinucleotide in the cytosol. 5-methyl-trans-hex-2-enoyl-ACPNAD+ oxidoreductase (A-specific) (EC 1.3.1.9), encoded by RBAM_RS05865.
- 2-methylbutanoyl-ACP,2-methylbutyryl-ACP + proton + Malonyl-[acyl-carrier protein] → 4-methyl-3-oxo-hexanoyl-ACP + acyl carrier protein + Carbon dioxide in the cytosol. 4-methyl-3-oxo-hexanoyl-ACPmalonyl-[acyl-carrier-protein] C-acyltransferase (decarboxylating) (EC 2.3.1.41), encoded by (RBAM_RS05665 or RBAM_RS05200) and (argC [RBAM_RS05670] or RBAM_RS03000).
- 4-methyl-3-oxo-hexanoyl-ACP + proton + Nicotinamide adenine dinucleotide phosphate - reduced ⇌ 4-methyl-3-hydroxy-hexanoyl-ACP + Nicotinamide adenine dinucleotide phosphate in the cytosol. 4-methyl-3-oxo-hexanoyl-ACPNADP+ oxidoreductase (EC 1.1.1.100), encoded by RBAM_RS13140 or RBAM_RS09325 or ggt [RBAM_RS09335] or RBAM_RS17410 or argS [RBAM_RS17430] or aspA [RBAM_RS10960] or RBAM_RS14610 or rlmN [RBAM_RS07860].
- 4-methyl-3-hydroxy-hexanoyl-ACP → 4-methyl-trans-hex-2-enoyl-ACP + Water in the cytosol. 4-methyl-3-hydroxy-hexanoyl-ACP hydro-lyase (EC 4.2.1.59), no gene assigned.
- 4-methyl-trans-hex-2-enoyl-ACP + proton + Nicotinamide adenine dinucleotide phosphate - reduced → 4-methyl-hexanoyl-ACP + Nicotinamide adenine dinucleotide phosphate in the cytosol. 4mthex2eACP[c][e]:nad[c]P+ oxidoreductase (A-specific) (EC 1.3.1.10), encoded by RBAM_RS04350.
- 4-methyl-hexanoyl-ACP + proton + Malonyl-[acyl-carrier protein] → 6-methyl-3-oxo-octanoyl-ACP + acyl carrier protein + Carbon dioxide in the cytosol. 4-methyl-hexanoyl-ACPmalonyl-[acyl-carrier-protein] C-acyltransferase (decarboxylating) (EC 2.3.1.41), encoded by (argC [RBAM_RS05670] or RBAM_RS03000) and (RBAM_RS05665 or RBAM_RS05200).
- 6-methyl-3-oxo-octanoyl-ACP + proton + Nicotinamide adenine dinucleotide phosphate - reduced ⇌ 6-methyl-3-hydroxy-octanoyl-ACP + Nicotinamide adenine dinucleotide phosphate in the cytosol. 6-methyl-3-oxo-octanoyl-ACPNADP+ oxidoreductase (EC 1.1.1.100), encoded by RBAM_RS17410 or RBAM_RS09325 or ggt [RBAM_RS09335] or RBAM_RS13140 or rlmN [RBAM_RS07860] or RBAM_RS14610 or aspA [RBAM_RS10960] or argS [RBAM_RS17430].
- 6-methyl-3-hydroxy-octanoyl-ACP → 6-methyl-trans-oct-2-enoyl-ACP + Water in the cytosol. 6-methyl-3-hydroxy-octanoyl-ACP hydro-lyase (EC 4.2.1.59), no gene assigned.
- 6-methyl-trans-oct-2-enoyl-ACP + proton + Nicotinamide adenine dinucleotide phosphate - reduced → 6-methyl-octanoyl-ACP + Nicotinamide adenine dinucleotide phosphate in the cytosol. 6mtoct2eACP[c][e]:nad[c]P+ oxidoreductase (A-specific) (EC 1.3.1.10), encoded by RBAM_RS04350.
- 6-methyl-octanoyl-ACP + proton + Malonyl-[acyl-carrier protein] → 8-methyl-3-oxo-decanoyl-ACP + acyl carrier protein + Carbon dioxide in the cytosol. 6-methyl-octanoyl-ACPmalonyl-[acyl-carrier-protein] C-acyltransferase (decarboxylating) (EC 2.3.1.41), encoded by (argC [RBAM_RS05670] or RBAM_RS03000) and (RBAM_RS05665 or RBAM_RS05200).
- 8-methyl-3-oxo-decanoyl-ACP + proton + Nicotinamide adenine dinucleotide phosphate - reduced ⇌ 8-methyl-3-hydroxy-decanoyl-ACP + Nicotinamide adenine dinucleotide phosphate in the cytosol. 8-methyl-3-oxo-decanoyl-ACPNADP+ oxidoreductase (EC 1.1.1.100), encoded by ggt [RBAM_RS09335] or RBAM_RS09325 or RBAM_RS17410 or RBAM_RS13140 or RBAM_RS14610 or rlmN [RBAM_RS07860] or argS [RBAM_RS17430] or aspA [RBAM_RS10960].
- 8-methyl-3-hydroxy-decanoyl-ACP → 8-methyl-trans-dec-2-enoyl-ACP + Water in the cytosol. 8-methyl-3-hydroxy-decanoyl-ACP hydro-lyase (EC 4.2.1.59), no gene assigned.
- 8-methyl-trans-dec-2-enoyl-ACP + proton + Nicotinamide adenine dinucleotide phosphate - reduced → 8-methyl-decanoyl-ACP + Nicotinamide adenine dinucleotide phosphate in the cytosol. 8mtdec2eACP[c][e]:nad[c]P+ oxidoreductase (A-specific) (EC 1.3.1.10), encoded by RBAM_RS04350.
- 8-methyl-decanoyl-ACP + proton + Malonyl-[acyl-carrier protein] → 10-methyl-3-oxo-dodecanoyl-ACP + acyl carrier protein + Carbon dioxide in the cytosol. 8-methyl-decanoyl-ACPmalonyl-[acyl-carrier-protein] C-acyltransferase (decarboxylating) (EC 2.3.1.41), encoded by (argC [RBAM_RS05670] or RBAM_RS03000) and (RBAM_RS05200 or RBAM_RS05665).
- 10-methyl-3-oxo-dodecanoyl-ACP + proton + Nicotinamide adenine dinucleotide phosphate - reduced ⇌ 10-methyl-3-hydroxy-dodecanoyl-ACP + Nicotinamide adenine dinucleotide phosphate in the cytosol. 10-methyl-3-oxo-dodecanoyl-ACPNADP+ oxidoreductase (EC 1.1.1.100), encoded by argS [RBAM_RS17430] or aspA [RBAM_RS10960] or RBAM_RS14610 or rlmN [RBAM_RS07860] or RBAM_RS13140 or RBAM_RS09325 or ggt [RBAM_RS09335] or RBAM_RS17410.
- 10-methyl-3-hydroxy-dodecanoyl-ACP → 10-methyl-trans-dodec-2-enoyl-ACP + Water in the cytosol. 10-methyl-3-hydroxy-dodecanoyl-ACP hydro-lyase (EC 4.2.1.59), no gene assigned.
- 10-methyl-trans-dodec-2-enoyl-ACP + proton + Nicotinamide adenine dinucleotide phosphate - reduced → 10-methyl-dodecanoyl-ACP + Nicotinamide adenine dinucleotide phosphate in the cytosol. 10mtddec2eACP[c][e]:nad[c]P+ oxidoreductase (A-specific) (EC 1.3.1.10), encoded by RBAM_RS04350.
- 10-methyl-dodecanoyl-ACP + proton + Malonyl-[acyl-carrier protein] → 12-methyl-3-oxo-tetra-decanoyl-ACP + acyl carrier protein + Carbon dioxide in the cytosol. 10-methyl-dodecanoyl-ACPmalonyl-[acyl-carrier-protein] C-acyltransferase (decarboxylating) (EC 2.3.1.41), encoded by (argC [RBAM_RS05670] or RBAM_RS03000) and (RBAM_RS05200 or RBAM_RS05665).
- 12-methyl-3-oxo-tetra-decanoyl-ACP + proton + Nicotinamide adenine dinucleotide phosphate - reduced ⇌ 12-methyl-3-hydroxy-tetra-decanoyl-ACP + Nicotinamide adenine dinucleotide phosphate in the cytosol. 12-methyl-3-oxo-tetra-decanoyl-ACPNADP+ oxidoreductase (EC 1.1.1.100), encoded by rlmN [RBAM_RS07860] or RBAM_RS14610 or aspA [RBAM_RS10960] or argS [RBAM_RS17430] or RBAM_RS17410 or ggt [RBAM_RS09335] or RBAM_RS09325 or RBAM_RS13140.
- 12-methyl-3-hydroxy-tetra-decanoyl-ACP → 12-methyl-trans-tetra-dec-2-enoyl-ACP + Water in the cytosol. 12-methyl-3-hydroxy-tetra-decanoyl-ACP hydro-lyase (EC 4.2.1.59), no gene assigned.
- 12-methyl-trans-tetra-dec-2-enoyl-ACP + proton + Nicotinamide adenine dinucleotide phosphate - reduced → 12-methyl-tetra-decanoyl-ACP + Nicotinamide adenine dinucleotide phosphate in the cytosol. 12mtmrs2eACP[c][e]:nad[c]P+ oxidoreductase (A-specific) (EC 1.3.1.10), encoded by RBAM_RS04350.
- 12-methyl-tetra-decanoyl-ACP + proton + Malonyl-[acyl-carrier protein] → 14-methyl-3-oxo-hexa-decanoyl-ACP + acyl carrier protein + Carbon dioxide in the cytosol. 12-methyl-tetra-decanoyl-ACPmalonyl-[acyl-carrier-protein] C-acyltransferase (decarboxylating) (EC 2.3.1.41), encoded by (RBAM_RS05200 or RBAM_RS05665) and (argC [RBAM_RS05670] or RBAM_RS03000).
- 14-methyl-3-oxo-hexa-decanoyl-ACP + proton + Nicotinamide adenine dinucleotide phosphate - reduced ⇌ 14-methyl-3-hydroxy-hexa-decanoyl-ACP + Nicotinamide adenine dinucleotide phosphate in the cytosol. 14-methyl-3-oxo-hexa-decanoyl-ACPNADP+ oxidoreductase (EC 1.1.1.100), encoded by RBAM_RS09325 or ggt [RBAM_RS09335] or RBAM_RS17410 or RBAM_RS13140 or RBAM_RS14610 or rlmN [RBAM_RS07860] or argS [RBAM_RS17430] or aspA [RBAM_RS10960].
- 14-methyl-3-hydroxy-hexa-decanoyl-ACP → 14-methyl-trans-hexa-dec-2-enoyl-ACP + Water in the cytosol. 14-methyl-3-hydroxy-hexa-decanoyl-ACP hydro-lyase (EC 4.2.1.59), no gene assigned.
- 14-methyl-trans-hexa-dec-2-enoyl-ACP + proton + Nicotinamide adenine dinucleotide phosphate - reduced → 14-methyl-hexa-decanoyl-ACP + Nicotinamide adenine dinucleotide phosphate in the cytosol. 14mtpalm2eACP[c][e]:nad[c]P+ oxidoreductase (A-specific) (EC 1.3.1.10), encoded by RBAM_RS04350.
- 14-methyl-trans-hexa-dec-2-enoyl-ACP + proton + Nicotinamide adenine dinucleotide - reduced → 14-methyl-hexa-decanoyl-ACP + Nicotinamide adenine dinucleotide in the cytosol. 14-methyl-trans-hexa-dec-2-enoyl-ACPNAD+ oxidoreductase (A-specific) (EC 1.3.1.9), encoded by RBAM_RS05865.
- 12-methyl-trans-tetra-dec-2-enoyl-ACP + proton + Nicotinamide adenine dinucleotide - reduced → 12-methyl-tetra-decanoyl-ACP + Nicotinamide adenine dinucleotide in the cytosol. 12-methyl-trans-tetra-dec-2-enoyl-ACPNAD+ oxidoreductase (A-specific) (EC 1.3.1.9), encoded by RBAM_RS05865.
- 10-methyl-trans-dodec-2-enoyl-ACP + proton + Nicotinamide adenine dinucleotide - reduced → 10-methyl-dodecanoyl-ACP + Nicotinamide adenine dinucleotide in the cytosol. 10-methyl-trans-dodec-2-enoyl-ACPNAD+ oxidoreductase (A-specific) (EC 1.3.1.9), encoded by RBAM_RS05865.
- 8-methyl-trans-dec-2-enoyl-ACP + proton + Nicotinamide adenine dinucleotide - reduced → 8-methyl-decanoyl-ACP + Nicotinamide adenine dinucleotide in the cytosol. 8-methyl-trans-dec-2-enoyl-ACPNAD+ oxidoreductase (A-specific) (EC 1.3.1.9), encoded by RBAM_RS05865.
- 6-methyl-trans-oct-2-enoyl-ACP + proton + Nicotinamide adenine dinucleotide - reduced → 6-methyl-octanoyl-ACP + Nicotinamide adenine dinucleotide in the cytosol. 6-methyl-trans-oct-2-enoyl-ACPNAD+ oxidoreductase (A-specific) (EC 1.3.1.9), encoded by RBAM_RS05865.
- 4-methyl-trans-hex-2-enoyl-ACP + proton + Nicotinamide adenine dinucleotide - reduced → 4-methyl-hexanoyl-ACP + Nicotinamide adenine dinucleotide in the cytosol. 4-methyl-trans-hex-2-enoyl-ACPNAD+ oxidoreductase (A-specific) (EC 1.3.1.9), encoded by RBAM_RS05865.
- proton + Nicotinamide adenine dinucleotide - reduced + trans-Dec-2-enoyl-[acyl-carrier protein] → Decanoyl-ACP (n-C10:0ACP) + Nicotinamide adenine dinucleotide in the cytosol. enoyl-[acyl-carrier-protein] reductase (NADH) (n-C10:0) (EC 1.3.1.9), encoded by RBAM_RS05865.
- Decanoyl-ACP (n-C10:0ACP) + proton + Malonyl-[acyl-carrier protein] → 3-Oxododecanoyl-[acyl-carrier protein] + acyl carrier protein + Carbon dioxide in the cytosol. 3-oxoacyl-[acyl-carrier-protein] synthase (n-C12:0) (EC 2.3.1.41), encoded by (argC [RBAM_RS05670] or RBAM_RS03000) and (RBAM_RS05200 or RBAM_RS05665).
- 3-Oxododecanoyl-[acyl-carrier protein] + proton + Nicotinamide adenine dinucleotide phosphate - reduced ⇌ (R)-3-Hydroxydodecanoyl-[acyl-carrier protein] + Nicotinamide adenine dinucleotide phosphate in the cytosol. 3-oxoacyl-[acyl-carrier-protein] reductase (n-C12:0) (EC 1.1.1.100), encoded by RBAM_RS17410 or RBAM_RS09325 or ggt [RBAM_RS09335] or RBAM_RS13140 or rlmN [RBAM_RS07860] or RBAM_RS14610 or aspA [RBAM_RS10960] or argS [RBAM_RS17430].
- proton + Nicotinamide adenine dinucleotide phosphate - reduced + trans-Dec-2-enoyl-[acyl-carrier protein] → Decanoyl-ACP (n-C10:0ACP) + Nicotinamide adenine dinucleotide phosphate in the cytosol. enoyl-[acyl-carrier-protein] reductase (NADPH) (n-C10:0) (EC 1.3.1.10), encoded by RBAM_RS04350.
- 10-methyl-trans-undec-2-enoyl-ACP + proton + Nicotinamide adenine dinucleotide phosphate - reduced → 10-methyl-undecanoyl-ACP + Nicotinamide adenine dinucleotide phosphate in the cytosol. 10mtundec2eACP[c][e]:nad[c]P+ oxidoreductase (A-specific) (EC 1.3.1.10), encoded by RBAM_RS04350.
- 10-methyl-undecanoyl-ACP + proton + Malonyl-[acyl-carrier protein] → 12-methyl-3-oxo-tridecanoyl-ACP + acyl carrier protein + Carbon dioxide in the cytosol. 10-methyl-undecanoyl-ACPmalonyl-[acyl-carrier-protein] C-acyltransferase (decarboxylating) (EC 2.3.1.41), encoded by (RBAM_RS05200 or RBAM_RS05665) and (RBAM_RS03000 or argC [RBAM_RS05670]).
- 12-methyl-3-oxo-tridecanoyl-ACP + proton + Nicotinamide adenine dinucleotide phosphate - reduced ⇌ 12-methyl-3-hydroxy-tridecanoyl-ACP + Nicotinamide adenine dinucleotide phosphate in the cytosol. 12-methyl-3-oxo-tridecanoyl-ACPNADP+ oxidoreductase (EC 1.1.1.100), encoded by aspA [RBAM_RS10960] or argS [RBAM_RS17430] or rlmN [RBAM_RS07860] or RBAM_RS14610 or RBAM_RS13140 or RBAM_RS17410 or ggt [RBAM_RS09335] or RBAM_RS09325.
- 10-methyl-trans-undec-2-enoyl-ACP + proton + Nicotinamide adenine dinucleotide - reduced → 10-methyl-undecanoyl-ACP + Nicotinamide adenine dinucleotide in the cytosol. 10-methyl-trans-undec-2-enoyl-ACPNAD+ oxidoreductase (A-specific) (EC 1.3.1.9), encoded by RBAM_RS05865.
- proton + Nicotinamide adenine dinucleotide - reduced + trans-Dodec-2-enoyl-[acyl-carrier protein] → Dodecanoyl-ACP (n-C12:0ACP) + Nicotinamide adenine dinucleotide in the cytosol. enoyl-[acyl-carrier-protein] reductase (NADH) (n-C12:0) (EC 1.3.1.9), encoded by RBAM_RS05865.
- Dodecanoyl-ACP (n-C12:0ACP) + proton + Malonyl-[acyl-carrier protein] → 3-Oxotetradecanoyl-[acyl-carrier protein] + acyl carrier protein + Carbon dioxide in the cytosol. 3-oxoacyl-[acyl-carrier-protein] synthase (n-C14:0) (EC 2.3.1.41), encoded by (RBAM_RS05665 or RBAM_RS05200) and (RBAM_RS03000 or argC [RBAM_RS05670]).
- 3-Oxotetradecanoyl-[acyl-carrier protein] + proton + Nicotinamide adenine dinucleotide phosphate - reduced ⇌ (R)-3-Hydroxytetradecanoyl-[acyl-carrier protein] + Nicotinamide adenine dinucleotide phosphate in the cytosol. 3-oxoacyl-[acyl-carrier-protein] reductase (n-C14:0) (EC 1.1.1.100), encoded by rlmN [RBAM_RS07860] or RBAM_RS14610 or aspA [RBAM_RS10960] or argS [RBAM_RS17430] or RBAM_RS17410 or RBAM_RS09325 or ggt [RBAM_RS09335] or RBAM_RS13140.

Subsystem: Fatty acid synthesis